One subsystem of 243273.25 (emmamglass/ProbioticsAndWomensHealth), a genome-scale metabolic model of Mycoplasmoides genitalium G37: 5 reactions and 1 gene.
The model file names no subsystems; reactions are grouped by the subsystem or pathway that their identifiers have in BiGG, VMH, KEGG or MetaCyc, so a group may be only a fragment of its pathway.
Gene identifiers with a prefix, such as cace:CACET_c36500, appear to be sequence matches in KEGG and can belong to other species.

1. 2-C-methyl-D-erythritol 2,4-cyclodiphosphate synthase, EC 4.6.1.12
   CMP + 2-C-methyl-D-erythritol2-4-cyclodiphosphate → 2-phospho-4--cytidine5-diphospho-2-C-methyl-D-erythritol  (cytosol)
   Genes: cace:CACET_c36500

2. Isopentenyl Phosphate Kinase, EC 2.7.4.-, 2.7.4.26
   Isopentenyl phosphate + ATP + H+ ⇌ Isopentenyldiphosphate + ADP  (cytosol)

3. Undecaprenyl diphosphate synthase, EC 2.5.1.31
   Farnesyldiphosphate + 8 Isopentenyldiphosphate → 8 PPi + 8 H+ + Bactoprenyl diphosphate  (cytosol)

4. Geranyl-diphosphate:isopentenyl-diphosphate geranyltrans-transferase, EC 2.5.1.10
   Isopentenyldiphosphate + Geranyldiphosphate → PPi + H+ + Farnesyldiphosphate  (cytosol)

5. (R)-Mevalonate:NAD+ oxidoreductase (CoA-acetylating), EC 1.1.1.88
   Mevalonic acid + 2 NAD + CoA ⇌ 2 NADH + 2 H+ + HMG-CoA  (cytosol)

Subsystem: Terpenoid backbone biosynthesis